YH_bin_27_pep (JianfengLiu1/Biohydrogen_GEMs_iMeta): Exchange and demand reactions
Organism: an organism or community that the file does not name
8 reactions.

Boundary reactions, extracellular space, both ways: 2-Oxobutanoate; Trans 4 Hydroxy L proline; Arbutin 6-phosphate; D-Galactarate; Myo-Inositol; Propanoyl phosphate; L-tartrate.

Boundary reactions, cytosol, leaves the system: 5-Methylthio-5-deoxy-D-ribulose 1-phosphate.